Pathway: DNA replication - Neisseria gonorrhoeae FA 1090
KEGG pathway ngo03030
Organism: Neisseria gonorrhoeae FA 1090 (Prokaryotes > Bacteria > Betaproteobacteria > Neisseria)
Derived from the reference map by orthology, which does not show that the pathway is active here.
Class: Genetic Information Processing > Replication and repair

Genes
  NGO_0973: DNA polymerase III subunit epsilon [K02342; EC 2.7.7.7]
  NGO_0078: DNA polymerase III subunit alpha [K02337; EC 2.7.7.7]
  NGO_0743: DNA polymerase III subunits gamma and tau [K02343; EC 2.7.7.7]
  NGO_0347: DNA polymerase III subunit delta' [K02341; EC 2.7.7.7]
  NGO_0283: DNA polymerase III subunit delta [K02340; EC 2.7.7.7]
  NGO_1226: DNA polymerase III subunit chi [K02339; EC 2.7.7.7]
  NGO_0002: DNA polymerase III subunit beta [K02338; EC 2.7.7.7]
  NGO_0451: DNA helicase [K02314; EC 5.6.2.3]
  NGO_0485: DNA helicase [K02314; EC 5.6.2.3]
  NGO_1110: DNA helicase [K02314; EC 5.6.2.3]
  NGO_0998: DNA primase [K02316; EC 2.7.7.101]
  NGO_1031: single-stranded DNA-binding protein [K03111]
  rnhA (NGO_1162): ribonuclease H [K03469; EC 3.1.26.4]
  rnhB (NGO_1789): ribonuclease HII [K03470; EC 3.1.26.4]
  NGO_2103: DNA polymerase I [K02335; EC 2.7.7.7]
  NGO_0235: DNA ligase [K01972; EC 6.5.1.2]
